Pyrimidine catabolism in Staphylococcus epidermidis NIHLM015
Subsystem of AGORA2 Staphylococcus epidermidis NIHLM015, a genome-scale metabolic model of Staphylococcus epidermidis NIHLM015, version 2.01. It holds 13 reactions and 14 genes.

reaction | equation | compartment | EC | gene rule | PMID
2DOHMC5DPT: ATP:2-deoxy-5-hydroxymethylcytidine-5-diphosphate phosphotransferase | 2-Deoxy-5-hydroxymethylcytidine-5-diphosphate + ATP ⇌ 2-Deoxy-5-hydroxymethylcytidine-5-triphosphate + ADP | cytosol | - | ndk | -
DCTPAH: dCTP aminohydrolase (dUMP-forming) | dCTP + 2 Water → dUMP + Ammonium + Diphosphate | cytosol | - | WP_002457741.1 or HMPREF9978_RS06780 | -
DCYTD: Deoxycytidine Deaminase | Deoxycytidine + Water + proton → Deoxyuridine + Ammonium | cytosol | 3.5.4.5 | (HMPREF9978_RS06780 or WP_002457741.1) or HMPREF9978_RS09090 | -
DHPM1: Dihydropyrimidinase (5, 6-Dihydrouracil) | 5,6-dihydrouracil + Water → N-carbamoyl-beta-alaninate + proton | cytosol | 3.5.2.2 | HMPREF9978_RS02910 | -
DUTPDP: DUTP Diphosphatase | dUTP + Water → dUMP + proton + Diphosphate | cytosol | 3.6.1.-, 3.6.1.23, 3.6.1.9 | HMPREF9978_RS09335 or (HMPREF9978_RS10650 or WP_002445869.1) | -
r0236: 5, 6-Dihydrouracil:NAD+ Oxidoreductase | 5,6-dihydrouracil + Nicotinamide adenine dinucleotide → proton + Nicotinamide adenine dinucleotide - reduced + uracil | cytosol | 1.3.1.1 | WP_002491341.1 or HMPREF9978_RS07735 | -
PYNP2r: Pyrimidine-Nucleoside Phosphorylase (Uracil) | hydrogenphosphate + Uridine ⇌ alpha-D-Ribose 1-phosphate + uracil | cytosol | 2.4.2.2, 2.4.2.3 | WP_002491189.1 or HMPREF9978_RS04450 | -
PYNP1r: pyrimidine nucleoside phosphorylase cytosine | cytosine + alpha-D-Ribose 1-phosphate ⇌ Cytidine + hydrogenphosphate | cytosol | 2.4.2.2 | HMPREF9978_RS04450 or WP_002491189.1 | -
CYTD: Cytidine Deaminase | Cytidine + Water + proton → Ammonium + Uridine | cytosol | 3.5.4.5 | (WP_002457741.1 or HMPREF9978_RS06780) or HMPREF9978_RS09090 | -
r0330: 5, 6-Dihydrothymine:NAD+ Oxidoreductase | proton + Nicotinamide adenine dinucleotide - reduced + Thymine → 5,6-dihydrothymine + Nicotinamide adenine dinucleotide | cytosol | 1.3.1.1 | HMPREF9978_RS07735 or WP_002491341.1 | -
DHPM2: Dihydropyrimidinase (Dihydrothymine) | 5,6-dihydrothymine + Water → 3-Ureidoisobutyrate + proton | cytosol | 3.5.2.2 | HMPREF9978_RS02910 | -
r0377: ATP:Deoxycitidine 5-Phosphotransferase | ATP + Deoxycytidine → ADP + dCMP + proton | cytosol | 2.7.1.74 | WP_002491461.1 | -
DCMPDAi: dCMP deaminase irreversible | dCMP + Water + proton → dUMP + Ammonium | cytosol | - | HMPREF9978_RS06670 | -

Genes: ndk, WP_002457741.1, HMPREF9978_RS06780, HMPREF9978_RS09090, HMPREF9978_RS06670, HMPREF9978_RS02910, HMPREF9978_RS09335, HMPREF9978_RS10650, WP_002445869.1, HMPREF9978_RS04450, WP_002491189.1, WP_002491341.1, HMPREF9978_RS07735, WP_002491461.1